Pathway: Nicotinate and nicotinamide metabolism - Haemophilus influenzae PittEE (nontypeable)
KEGG pathway hip00760
Organism: Haemophilus influenzae PittEE (nontypeable) (Prokaryotes > Bacteria > other Gammaproteobacteria > Haemophilus)
Projected from a reference pathway through KEGG orthologs, so not all of it need apply to this organism.
Class: Metabolism > Metabolism of cofactors and vitamins

## Reactions
- Nicotinate D-ribonucleotide => Nicotinate D-ribonucleoside. Nicotinate D-ribonucleotide + H2O <=> Nicotinate D-ribonucleoside + Orthophosphate (R03346, EC 3.1.3.5). Catalysed by 5'/3'-nucleotidase: surE (CGSHiEE_08630); 5'-nucleotidase / UDP-sugar diphosphatase: CGSHiEE_02210.
- Nicotinate D-ribonucleoside <=> Nicotinate. Nicotinate D-ribonucleoside + Orthophosphate <=> Nicotinate + alpha-D-Ribose 1-phosphate + H+ (R02295, EC 2.4.2.1). Catalysed by purine-nucleoside phosphorylase: deoD (CGSHiEE_00410).
- Deamino-NAD+ => Nicotinate D-ribonucleotide. Deamino-NAD+ + H2O <=> AMP + Nicotinate D-ribonucleotide (R03004, EC 3.6.1.22, 3.6.1.9). Catalysed by NAD+ diphosphatase: CGSHiEE_00830; nucleoside triphosphate diphosphatase: mazG (CGSHiEE_00690).
- NAD+ => Nicotinamide D-ribonucleotide. NAD+ + H2O <=> AMP + Nicotinamide D-ribonucleotide (R00103, EC 3.6.1.22, 3.6.1.9). Catalysed by NAD+ diphosphatase: CGSHiEE_00830; nucleoside triphosphate diphosphatase: mazG.
- NAD+ => NADP+. ATP + NAD+ <=> ADP + NADP+ (R00104, EC 2.7.1.23). Catalysed by NAD+ kinase: CGSHiEE_02935.
- NAD+ => Nicotinamide. NAD+ + Histone N6-acetyl-L-lysine + H2O <=> Nicotinamide + Histone-L-lysine + O-Acetyl-ADP-ribose + H+ (R10633, EC 2.3.1.286). Catalysed by NAD-dependent protein deacetylase/lipoamidase: CGSHiEE_05090.
- NAD+ => Nicotinamide. NAD+ + Protein N6-acetyl-L-lysine + H2O <=> Nicotinamide + Protein lysine + O-Acetyl-ADP-ribose + H+ (R10634, EC 2.3.1.286). Catalysed by NAD-dependent protein deacetylase/lipoamidase: CGSHiEE_05090.
- NAD+ <=> NADP+. NADPH + NAD+ + H+ <=> NADP+ + NADH + H+ (R13176, EC 7.1.1.1). Catalysed by proton-translocating NAD(P)+ transhydrogenase subunit alpha: pntA (CGSHiEE_04340).
- Nicotinamide D-ribonucleotide => Nicotinamide-beta-riboside. Nicotinamide D-ribonucleotide + H2O <=> Nicotinamide-beta-riboside + Orthophosphate (R02323, EC 3.1.3.5). Catalysed by 5'/3'-nucleotidase: surE; 5'-nucleotidase / UDP-sugar diphosphatase: CGSHiEE_02210.
- Nicotinamide-beta-riboside <=> Nicotinamide. Nicotinamide-beta-riboside + Orthophosphate <=> Nicotinamide + alpha-D-Ribose 1-phosphate (R02294, EC 2.4.2.1). Catalysed by purine-nucleoside phosphorylase: deoD.
